Mada85 (Talon-Jost/SynCom): glycogen degradation II
Organism: an organism or community that the file does not name
21 reactions and 8 genes.

1. D-Ribose 1,5-phosphomutase (rxn00778_c0), EC 5.4.2.2, 2.7.5.1
   Ribose 1-phosphate ⇌ ribose-5-phosphate  (cytosol)
   Genes: gnl_DSMZ_unitig_0_quiver_consensus_2338819_2337404 or gnl_DSMZ_unitig_0_quiver_consensus_2406976_2408379

2. ATP:beta-D-glucose 6-phosphotransferase (rxn01169_c0), EC 2.7.1.1, 2.7.1.2
   beta-D-Glucose + ATP → H+ + ADP + beta-D-Glucose 6-phosphate  (cytosol)
   Genes: gnl_DSMZ_unitig_0_quiver_consensus_1389024_1389956 or gnl_DSMZ_unitig_0_quiver_consensus_1389965_1390927 or gnl_DSMZ_unitig_0_quiver_consensus_1551657_1550896 or gnl_DSMZ_unitig_0_quiver_consensus_1924343_1925011

3. alpha-D-glucose 1,6-phosphomutase (rxn12204_c0), EC 5.4.2.2, 2.7.5.1
   Glucose-1-phosphate ⇌ beta-D-Glucose 6-phosphate  (cytosol)
   Genes: gnl_DSMZ_unitig_0_quiver_consensus_2338819_2337404 or gnl_DSMZ_unitig_0_quiver_consensus_2406976_2408379

4. alpha-D-Hexose 1-phosphate 1,6-phosphomutase (rxn02379_c0), EC 5.4.2.2, 2.7.5.1
   alpha-D-Hexose 1-phosphate ⇌ alpha-D-Hexose 6-phosphate  (cytosol)
   Genes: gnl_DSMZ_unitig_0_quiver_consensus_2338819_2337404 or gnl_DSMZ_unitig_0_quiver_consensus_2406976_2408379

5. 1,4-alpha-D-Glucan:orthophosphate alpha-D-glucosyltransferase (rxn06096_c0), EC 2.4.1.1
   Phosphate + Starch → Glucose-1-phosphate + Amylose  (cytosol)
   Genes: gnl_DSMZ_unitig_0_quiver_consensus_886619_888703

6. alpha-D-Glucose 1-phosphate 1,6-phosphomutase (rxn00704_c0), EC 5.4.2.2, 2.7.5.1
   Glucose-1-phosphate ⇌ D-glucose-6-phosphate  (cytosol)
   Genes: gnl_DSMZ_unitig_0_quiver_consensus_2338819_2337404 or gnl_DSMZ_unitig_0_quiver_consensus_2406976_2408379

7. glycogen phosphorylase (rxn10363_c0), EC 2.4.1.1
   Phosphate + branching glycogen ⇌ Glucose-1-phosphate + glycogen(n-1)branch  (cytosol)
   Genes: gnl_DSMZ_unitig_0_quiver_consensus_886619_888703

8. Amylomaltase (maltotriose) (rxn08126_c0), EC 2.4.1.25, 2.4.1.3
   Maltose + Amylotriose ⇌ D-Glucose + Maltotetraose  (cytosol)
   Genes: gnl_DSMZ_unitig_0_quiver_consensus_654417_656504

9. ATP:D-glucose 6-phosphotransferase (rxn00216_c0), EC 2.7.1.1, 2.7.1.2
   D-Glucose + ATP → H+ + ADP + D-glucose-6-phosphate  (cytosol)
   Genes: gnl_DSMZ_unitig_0_quiver_consensus_1389024_1389956 or gnl_DSMZ_unitig_0_quiver_consensus_1389965_1390927 or gnl_DSMZ_unitig_0_quiver_consensus_1551657_1550896 or gnl_DSMZ_unitig_0_quiver_consensus_1924343_1925011

10. Amylomaltase (maltotetraose) (rxn08127_c0), EC 2.4.1.25, 2.4.1.3
   Maltose + Maltotetraose ⇌ D-Glucose + Maltopentaose  (cytosol)
   Genes: gnl_DSMZ_unitig_0_quiver_consensus_654417_656504

11. Amylomaltase (maltopentaose) (rxn08128_c0), EC 2.4.1.25, 2.4.1.3
   Maltose + Maltopentaose ⇌ D-Glucose + Maltohexaose  (cytosol)
   Genes: gnl_DSMZ_unitig_0_quiver_consensus_654417_656504

12. Amylomaltase (maltohexaose) (rxn08129_c0), EC 2.4.1.25, 2.4.1.3
   Maltose + Maltohexaose ⇌ D-Glucose + Maltoheptaose  (cytosol)
   Genes: gnl_DSMZ_unitig_0_quiver_consensus_654417_656504

13. D-Ribose 1,5-phosphomutase (rxn15115_c0), EC 5.4.2.2, 2.7.5.1
   Ribose 1-phosphate ⇌ alpha-D-Ribose 5-phosphate  (cytosol)
   Genes: gnl_DSMZ_unitig_0_quiver_consensus_2338819_2337404 or gnl_DSMZ_unitig_0_quiver_consensus_2406976_2408379

14. ATP:alpha-D-glucose 6-phosphotransferase (rxn15249_c0), EC 2.7.1.1, 2.7.1.2
   ATP + ALPHA-D-GLUCOSE → H+ + ADP + 6-O-phosphonato-alpha-D-glucopyranose  (cytosol)
   Genes: gnl_DSMZ_unitig_0_quiver_consensus_1389024_1389956 or gnl_DSMZ_unitig_0_quiver_consensus_1389965_1390927 or gnl_DSMZ_unitig_0_quiver_consensus_1551657_1550896 or gnl_DSMZ_unitig_0_quiver_consensus_1924343_1925011

15. R06185 (rxn15594_c0), EC 2.4.1.1
   Phosphate + Dextrin → Glucose-1-phosphate + Amylose  (cytosol)
   Genes: gnl_DSMZ_unitig_0_quiver_consensus_886619_888703

16. gamma-amylase (exo, acting on n=27 starch) (rxn90038_c0), EC 3.2.1.3
   26 H2O + starch (n=27, 3xalpha1-6, 23xalpha1-4)-e0 → 27 D-Glucose  (extracellular space)

17. gamma-amylase (exo, acting on maltotridecaose) (rxn90039_c0), EC 3.2.1.3
   Maltotridecaose-e0 + 12 H2O → 13 D-Glucose  (extracellular space)

18. gamma-amylase (exo, acting on Maltoundecaose) (rxn90040_c0), EC 3.2.1.3
   10 H2O + Maltoundecaose-e0 → 11 D-Glucose  (extracellular space)

19. gamma-amylase (exo, acting on Maltooctaose) (rxn90041_c0), EC 3.2.1.3
   7 H2O + Maltooctaose-e0 → 8 D-Glucose  (extracellular space)

20. gamma-amylase (exo, acting on Maltohexaose) (rxn90042_c0), EC 3.2.1.3
   5 H2O + Maltohexaose-e0 → 6 D-Glucose  (extracellular space)

21. gamma-amylase (exo, acting on n=19 starch) (rxn90045_c0), EC 3.2.1.3
   18 H2O + starch (n=19, 3xalpha1-6, 15xalpha1-4)-e0 → 19 D-Glucose  (extracellular space)